Streptomycin biosynthesis - Acinetobacter baumannii ACICU
KEGG pathway abc00521
Organism: Acinetobacter baumannii ACICU (Prokaryotes > Bacteria > other Gammaproteobacteria > Acinetobacter)
Projected from a reference pathway through KEGG orthologs, so not all of it need apply to this organism.
Class: Metabolism > Biosynthesis of other secondary metabolites

## Reactions
- D-Glucose 1-phosphate <=> D-Glucose 6-phosphate (R08639, EC 5.4.2.2). Catalysed by phosphomannomutase / phosphoglucomutase: ACICU_00838.
- 1D-myo-Inositol 3-phosphate => myo-Inositol. 1D-myo-Inositol 3-phosphate + H2O <=> myo-Inositol + Orthophosphate (R01187, EC 3.1.3.25). Catalysed by myo-inositol-1(or 4)-monophosphatase: ACICU_03306.
